# Degradation of aromatic compounds - Caldimonas brevitalea
KEGG pathway pbh01220
Organism: Caldimonas brevitalea (Prokaryotes > Bacteria > Betaproteobacteria > Caldimonas)
Projected from a reference pathway through KEGG orthologs, so not all of it need apply to this organism.
Class: Pathway map

Microorganisms are known to be capable of degrading diverse chemical substances including man-made chemicals in the environment that are mostly aromatic compounds. This diagram illustrates combination patterns of reaction modules for biodegradation of aromatic compounds, consisting of three main types of ring dihydroxylation modules, followed by meta- or ortho-cleavage modules, together with an optional preprocessing module for converting methyl group to carboxyl group on the aromatic ring.

Reactions:
  2-Hydroxymuconate <=> gamma-Oxalocrotonate (R03966, EC 5.3.2.6). Catalysed by 4-oxalocrotonate tautomerase: praC (AAW51_0070), praC (AAW51_5195).
  2-Hydroxy-5-methyl-cis,cis-muconate <=> 2-Oxo-5-methyl-cis-muconate (R05389, EC 5.3.2.6). Catalysed by 4-oxalocrotonate tautomerase: praC.
  2-Oxo-2,3-dihydrofuran-5-acetate => 3-Oxoadipate. 2-Oxo-2,3-dihydrofuran-5-acetate + H2O <=> 3-Oxoadipate (R02991, EC 3.1.1.24). Catalysed by 3-oxoadipate enol-lactonase: pcaD (AAW51_1901).
  2-Carboxy-2,5-dihydro-5-oxofuran-2-acetate => 2-Oxo-2,3-dihydrofuran-5-acetate. 2-Carboxy-2,5-dihydro-5-oxofuran-2-acetate <=> 2-Oxo-2,3-dihydrofuran-5-acetate + CO2 (R03470, EC 4.1.1.44). Catalysed by 4-carboxymuconolactone decarboxylase: pcaC (AAW51_1603), pcaC (AAW51_2379), pcaC (AAW51_4257).
  4-Hydroxybenzoate => 4-Hydroxybenzoyl-CoA. ATP + 4-Hydroxybenzoate + CoA <=> AMP + Diphosphate + 4-Hydroxybenzoyl-CoA (R01300, EC 6.2.1.27). Catalysed by 4-hydroxybenzoate-CoA ligase: badA (AAW51_0206).
  Phenol => 4-Hydroxybenzoate. 4-Hydroxybenzoate <=> Phenol + CO2 (R01238, EC 4.1.1.61). Catalysed by flavin prenyltransferase: ubiX (AAW51_4600).
  epsilon-Caprolactone => 6-Hydroxyhexanoic acid. epsilon-Caprolactone + H2O <=> 6-Hydroxyhexanoic acid (R03751, EC 3.1.1.17). Catalysed by gluconolactonase: AAW51_3073.
  1-Hydroxymethylnaphthalene => 1-Naphthaldehyde. 1-Hydroxymethylnaphthalene + NAD+ <=> 1-Naphthaldehyde + NADH + H+ (R06917, EC 1.1.1.1). Catalysed by S-(hydroxymethyl)glutathione dehydrogenase / alcohol dehydrogenase: frmA (AAW51_2650).
  (2-Naphthyl)methanol => 2-Naphthaldehyde. (2-Naphthyl)methanol + NAD+ <=> 2-Naphthaldehyde + NADH + H+ (R06927, EC 1.1.1.1). Catalysed by S-(hydroxymethyl)glutathione dehydrogenase / alcohol dehydrogenase: frmA.
